Phosphotransferase system (PTS) - Bacillus anthracis CDC 684
KEGG pathway bah02060
Organism: Bacillus anthracis CDC 684 (Prokaryotes > Bacteria > Bacilli > Bacillus)
The steps and any description are KEGG's general ones. This genome's genes are matched to them by orthology.
Class: Environmental Information Processing > Membrane transport

## Interactions and regulation (reference wiring, genes placed by orthology)
  Key: -> activation, -| inhibition, => induced expression, =| repressed expression, --- binding, -+- dissociation, ..> indirect effect, -/- lost interaction, ... state change.
  ptsI -> ptsH1 (phosphorylation)
  ptsH1 -> BAMEG_5609 [crr]; BAMEG_4107 [nagE]; scrA/BAMEG_3733 [scrA]; the complex of treB + BAMEG_5609 [crr]; the complex of celB2 group (celB2, celB3, celB1, BAMEG_2138 [celB]) + celA2 group (celA2, celA3, celA1, BAMEG_2139 [celA]) + celC2/celC3/celC1; ptsG (phosphorylation)
  BAMEG_5609 [crr] is linked to D-Glucose 6-phosphate (relation type not given)
  ptsG is linked to D-Glucose 6-phosphate (relation type not given)
  BAMEG_4107 [nagE] is linked to N-Acetyl-D-glucosamine 6-phosphate (relation type not given)
  BAMEG_5609 [crr] is linked to Maltose 6'-phosphate/D-Glucose 6-phosphate (relation type not given)
  scrA/BAMEG_3733 [scrA] is linked to Sucrose 6-phosphate (relation type not given)
  BAMEG_5609 [crr] is linked to Arbutin 6-phosphate/Salicin 6-phosphate/6-Phospho-beta-D-glucosyl-(1,4)-D-glucose (relation type not given)
  BAMEG_5609 [crr] is linked to N-Acetylmuramic acid 6-phosphate (relation type not given)
  The complex of treB + BAMEG_5609 [crr] is linked to alpha,alpha'-Trehalose 6-phosphate (relation type not given)
  The complex of celB2 group + celA2 group + celC2/celC3/celC1 is linked to N,N'-Diacetylchitobiose 6'-phosphate/6-Phospho-beta-D-glucosyl-(1,4)-D-glucose (relation type not given)
  ptsH1 -> BAMEG_0787 [fruA] (phosphorylation)
  D-Glucose is linked to BAMEG_5609 [crr] (relation type not given)
  fruB is linked to beta-D-Fructose 1,6-bisphosphate (relation type not given)
  N-Acetyl-D-glucosamine is linked to BAMEG_4107 [nagE] (relation type not given)
  Maltose/D-Glucose is linked to BAMEG_5609 [crr] (relation type not given)
  D-Glucose/D-Glucoside is linked to ptsG (relation type not given)
  Sucrose is linked to scrA/BAMEG_3733 [scrA] (relation type not given)
  Arbutin/Salicin/Cellobiose is linked to BAMEG_5609 [crr] (relation type not given)
  alpha,alpha-Trehalose is linked to the complex of treB + BAMEG_5609 [crr] (relation type not given)
  N-Acetylmuramate is linked to BAMEG_5609 [crr] (relation type not given)
  Cellobiose/Chitobiose is linked to the complex of celB2 group + celA2 group + celC2/celC3/celC1 (relation type not given)

## Genes
  ptsI (BAMEG_4308): phosphoenolpyruvate-protein phosphotransferase [K08483; EC 2.7.3.9]
  ptsH1 (BAMEG_4309): phosphocarrier protein HPr [K02784]
  ptsG (BAMEG_4310): PTS system, glucose-specific, IIABC component [K20118; EC 2.7.1.199]
  BAMEG_5609: putative PTS system, glucose-specific IIA component [K02777; EC 2.7.1.-]
  BAMEG_4107: putative PTS system, N-acetylglucosamine-specific IIBC component [K02804; EC 2.7.1.193]
  BAMEG_0436: PTS system, IIBC component [K20108; EC 2.7.1.208]
  scrA (BAMEG_3804): PTS system, sucrose-specific IIBC component [K02810; EC 2.7.1.211]
  BAMEG_3733: PTS system, sucrose-specific IIBC component [K02810; EC 2.7.1.211]
  treB (BAMEG_3956): PTS system, trehalose-specific IIBC component [K02819; EC 2.7.1.201]
  celC2 (BAMEG_5492): PTS system, cellobiose-specific IIA component [K02759; EC 2.7.1.196, 2.7.1.205]
  celC3 (BAMEG_5497): PTS system, cellobiose-specific IIA component [K02759; EC 2.7.1.196, 2.7.1.205]
  celC1 (BAMEG_3767): PTS system, cellobiose-specific IIA component [K02759; EC 2.7.1.196, 2.7.1.205]
  celA2 (BAMEG_5494): PTS system, cellobiose-specific IIB component [K02760; EC 2.7.1.196, 2.7.1.205]
  celA3 (BAMEG_5499): PTS system, cellobiose-specific IIB component [K02760; EC 2.7.1.196, 2.7.1.205]
  BAMEG_2139: putative PTS system, cellobiose-specific IIB component [K02760; EC 2.7.1.196, 2.7.1.205]
  celA1 (BAMEG_3766): PTS system, cellobiose-specific IIB component [K02760; EC 2.7.1.196, 2.7.1.205]
  celB2 (BAMEG_5493): PTS system, cellobiose-specific IIC component [K02761]
  celB3 (BAMEG_5498): PTS system, cellobiose-specific IIC component [K02761]
  celB1 (BAMEG_3765): PTS system, cellobiose-specific IIC component [K02761]
  BAMEG_2138: putative PTS system, cellobiose-specific IIC component [K02761]
  BAMEG_0787: PTS system, fructose-specific IIABC component [K02770; EC 2.7.1.202]
  fruB (BAMEG_0786): 1-phosphofructokinase [K00882; EC 2.7.1.56]
